Generated by homology with MetaCyc database (JunGeng/Microbiota-D3): L-lysine fermentation to acetate and butanoate
Organism: Streptococcus sp. C150
3 reactions and 4 genes.

reaction | equation | compartment | EC | gene rule | PMID
ACETYL-COA-ACETYLTRANSFER-RXN: acetyl-CoA C-acetyltransferase;acetoacetyl-CoA thiolase;acetyl-CoA acetyltransferase;acetoacetyl-CoA beta-ketothiolase | 2 acetyl-CoA <-> acetoacetyl-CoA + coenzyme A | system | 2.3.1.9 | WP_008534067.1 or WP_008535062.1 | -
ACETATEKIN-RXN: acetate kinase | acetate + ATP <-> acetyl phosphate + ADP | system | 2.7.2.1 | WP_008536116.1 | -
PHOSACETYLTRANS-RXN: phosphate acetyltransferase;phosphotransacetylase | acetyl-CoA + phosphate <-> acetyl phosphate + coenzyme A | system | 2.3.1.8 | WP_008535166.1 | -